A KEGG organism pathway
Organism: Kosakonia sacchari (Prokaryotes > Bacteria > Enterobacteria > Kosakonia)
The steps and any description are KEGG's general ones. This genome's genes are matched to them by orthology.

[Reactions]
2-Hydroxymuconate <=> gamma-Oxalocrotonate (R03966, EC 5.3.2.6). Catalysed by 4-oxalocrotonate tautomerase: C813_03340.
Acetaldehyde => Acetyl-CoA. Acetaldehyde + CoA + NAD+ <=> Acetyl-CoA + NADH + H+ (R00228, EC 1.2.1.10). Catalysed by acetaldehyde dehydrogenase / alcohol dehydrogenase: C813_02295.
2-Hydroxy-5-methyl-cis,cis-muconate <=> 2-Oxo-5-methyl-cis-muconate (R05389, EC 5.3.2.6). Catalysed by 4-oxalocrotonate tautomerase: C813_03340.
Phenol => 4-Hydroxybenzoate. 4-Hydroxybenzoate <=> Phenol + CO2 (R01238, EC 4.1.1.61). Catalysed by flavin prenyltransferase: C813_23010.
epsilon-Caprolactone => 6-Hydroxyhexanoic acid. epsilon-Caprolactone + H2O <=> 6-Hydroxyhexanoic acid (R03751, EC 3.1.1.17). Catalysed by gluconolactonase: C813_16035.
1-Hydroxymethylnaphthalene => 1-Naphthaldehyde. 1-Hydroxymethylnaphthalene + NAD+ <=> 1-Naphthaldehyde + NADH + H+ (R06917, EC 1.1.1.1). Catalysed by alcohol dehydrogenase: C813_15035; S-(hydroxymethyl)glutathione dehydrogenase / alcohol dehydrogenase: C813_02900; acetaldehyde dehydrogenase / alcohol dehydrogenase: C813_02295; alcohol dehydrogenase, propanol-preferring: C813_01690, C813_03430.
(2-Naphthyl)methanol => 2-Naphthaldehyde. (2-Naphthyl)methanol + NAD+ <=> 2-Naphthaldehyde + NADH + H+ (R06927, EC 1.1.1.1). Catalysed by alcohol dehydrogenase: C813_15035; S-(hydroxymethyl)glutathione dehydrogenase / alcohol dehydrogenase: C813_02900; acetaldehyde dehydrogenase / alcohol dehydrogenase: C813_02295; alcohol dehydrogenase, propanol-preferring: C813_01690, C813_03430.

Name of this pathway: Degradation of aromatic compounds - Kosakonia sacchari
KEGG pathway ksa01220
Class: Pathway map
